Valine, leucine and isoleucine degradation in Alistipes putredinis (metagenomic species pangenome msp_0090)
Subsystem of Gut microbiome atlas model msp_0090, a genome-scale metabolic model of Alistipes putredinis (metagenomic species pangenome msp_0090). It holds 7 reactions.
The model file names no subsystems; reactions are grouped by the subsystem or pathway that their identifiers have in BiGG, VMH, KEGG or MetaCyc, so a group may be only a fragment of its pathway.

- L-methylmalonyl-CoA <-> Succinyl-CoA in the cytosol. (R)-2-Methyl-3-oxopropanoyl-CoA CoA-carbonylmutase (EC 5.4.99.2), no gene assigned.
- 2-Oxoglutarate + L-Leucine <-> L-Glutamate + 4MOP in the cytosol. L-Leucine:2-oxoglutarate aminotransferase (EC 2.6.1.42, 2.6.1.6, 2.6.1.67), no gene assigned.
- 2-Oxoglutarate + L-Valine <-> L-Glutamate + 3-Methyl-2-oxobutanoate in the cytosol. L-Valine:2-oxoglutarate aminotransferase (EC 2.6.1.42, 2.6.1.6), no gene assigned.
- 2-Oxoglutarate + L-Isoleucine <-> L-Glutamate + 3MOP in the cytosol. L-Isoleucine:2-oxoglutarate aminotransferase (EC 2.6.1.42), no gene assigned.
- ATP + Propionyl-CoA + H2CO3 -> ADP + Phosphate + H+ + D-methylmalonyl-CoA in the cytosol. Propanoyl-CoA:carbon-dioxide ligase (ADP-forming) (EC 6.4.1.3), no gene assigned.
- L-methylmalonyl-CoA <-> D-methylmalonyl-CoA in the cytosol. (R)-2-Methyl-3-oxopropanoyl-CoA 2-epimerase (EC 5.1.99.1), no gene assigned.
- FADH2 + Dimethylacryloyl-CoA -> FAD + Isovaleryl-CoA in the cytosol. 3-Methylbutanoyl-CoA:(acceptor) 2,3-oxidoreductase (EC 1.3.99.3, 1.3.99.10), no gene assigned.